NAD metabolism in Escherichia coli 95 1288
Subsystem of AGORA2 Escherichia coli 95 1288, a genome-scale metabolic model of Escherichia coli 95 1288, version 2.01. It holds 20 reactions and 26 genes.

- L-aspartate + H2O + O2 → Hydrogen peroxide + Ammonium + Oxaloacetate in the cytosol. L-aspartate oxidase (EC 1.4.3.16), encoded by BE14_RS09665 or WP_001094279.1.
- L-aspartate + Fumarate → H+ + Iminoaspartate + Succinate in the cytosol. L-aspartate oxidase (EC 1.4.3.16), no gene assigned.
- Dihydroxyacetone phosphate + Iminoaspartate → 2 H2O + phosphate + quinolinate(2-) in the cytosol. quinolinate synthase (EC 4.1.99.-), encoded by 1005407.3.2506.peg.
- 2 H+ + 5-Phospho-alpha-D-ribose 1-diphosphate + quinolinate(2-) → CO2 + Nicotinate D-ribonucleotide + Diphosphate in the cytosol. Nicotinate-Nucleotide Diphosphorylase (Carboxylating) (EC 2.4.2.19), encoded by 1005407.3.85.peg.
- ATP + H+ + Nicotinate D-ribonucleotide → Deamino-NAD+ + Diphosphate in the cytosol. Nicotinate-Nucleotide Adenylyltransferase (EC 2.7.7.1, 2.7.7.18), encoded by 1005407.3.664.peg.
- ATP + Deamino-NAD+ + Ammonium → AMP + H+ + NAD+ + Diphosphate in the cytosol. NAD synthase (nh3) (EC 6.3.1.5, 6.3.5.1), encoded by 1005407.3.2025.peg.
- ATP + Deamino-NAD+ + L-glutamine + H2O → AMP + L-glutamate + H+ + NAD+ + Diphosphate in the cytosol. NAD Synthase (Glutamine-Hydrolysing) (EC 6.3.5.1), encoded by WP_000970087.1.
- 5,6-Dimethylbenzimidazole + Nicotinate D-ribonucleotide → N1-(5-Phospho-alpha-D-ribosyl)-5,6-dimethylbenzimidazole + H+ + Nicotinate in the cytosol. Nicotinate-nucleotide dimethylbenzimidazole phosphoribosyltransferase (EC 2.4.2.21), encoded by BE14_RS12725 or WP_001193830.1.
- H+ + Nicotinate + 5-Phospho-alpha-D-ribose 1-diphosphate → Nicotinate D-ribonucleotide + Diphosphate in the cytosol. NAPRTase (EC 2.4.2.11), encoded by WP_001301736.1 or BE14_RS19535.
- H2O + Nicotinate D-ribonucleotide → Nicotinate D-ribonucleoside + phosphate in the cytosol. Nicotinate D-Ribonucleotide Phosphohydrolase (EC 3.1.3.-, 3.1.3.5), encoded by BE14_RS21705.
- H+ + Nicotinate + alpha-D-Ribose 1-phosphate ⇌ Nicotinate D-ribonucleoside + phosphate in the cytosol. nucleotide phosphatase (EC 2.4.2.1), encoded by BE14_RS00740 or WP_000224877.1.
- L-aspartate + O2 → Hydrogen peroxide + H+ + Iminoaspartate in the cytosol. L-aspartate oxidase (EC 1.4.3.16), encoded by 1005407.3.2981.peg.
- ATP + NAD+ → ADP + H+ + NADP+ in the cytosol. NAD Kinase (EC 2.7.1.23), encoded by BE14_RS09490.
- dTTP + NAD+ → dTDP + H+ + NADP+ in the cytosol. NAD kinase (dTTP) (EC 2.7.1.23), encoded by BE14_RS09490.
- H2O + NADP+ → NAD+ + phosphate in the cytosol. NADP phosphatase (EC 3.1.3.-, 3.1.3.1, 3.1.3.2), encoded by WP_001302045.1.
- ATP + H+ + NMN → NAD+ + Diphosphate in the cytosol. nicotinamide-nucleotide adenylyltransferase (EC 2.7.7.1, 2.7.7.18), encoded by BE14_RS00715 or BE14_RS20980.
- ADP + H+ + NMN → ATP + N-Ribosylnicotinamide in the cytosol. NMN phosphatase (EC 3.1.3.2), encoded by BE14_RS00715 or BE14_RS24110.
- phosphate + N-Ribosylnicotinamide ⇌ H+ + Nicotinamide + alpha-D-Ribose 1-phosphate in the cytosol. Purine-Nucleoside Phosphorylase (EC 2.4.2.-, 2.4.2.1), encoded by BE14_RS00740 or WP_000224877.1.
- H2O + Nicotinamide → Nicotinate + Ammonium in the cytosol. nicotinamidase (EC 3.5.1.19), encoded by BE14_RS13955.
- NAD+ + NADPH ⇌ NADH + NADP+ in the cytosol. NAD(P) transhydrogenase (B-specific) (EC 1.6.1.1), encoded by (WP_001120807.1 or BE14_RS02905) or BE14_RS14770 or (BE14_RS14775 or WP_000014036.1).

Genes: BE14_RS09665, WP_001094279.1, 1005407.3.2981.peg, BE14_RS09490, WP_001302045.1, 1005407.3.2025.peg, WP_000970087.1, WP_001301736.1, BE14_RS19535, BE14_RS00715, BE14_RS20980, BE14_RS24110, BE14_RS13955, 1005407.3.664.peg, BE14_RS12725, WP_001193830.1, 1005407.3.85.peg, BE14_RS00740, WP_000224877.1, BE14_RS21705, 1005407.3.2506.peg, WP_001120807.1, BE14_RS02905, BE14_RS14770, BE14_RS14775, WP_000014036.1